One subsystem of Path2Models BMID000000142505, a genome-scale metabolic model of Brachyspira pilosicoli WesB: 9 reactions and 9 genes.
The model assigns no subsystems; reactions are grouped by the KEGG pathway of their KEGG reaction, so a group may be only a fragment of its pathway. Arrows are two-way because the pipeline did not curate directions.

- H(+) + 3-phospho-D-glycerate + ADP <=> D-glycerate + ATP in the intracellular. ATP:(R)-glycerate 3-phosphotransferase (EC 2.7.1.31), encoded by WESB_1936.
- H(+) + UDP + 3-D-Glucosyl-1,2-diacylglycerol <=> UDP-D-glucose(2-) + 1,2-diacyl-sn-glycerol in the intracellular. UDPglucose:1,2-diacylglycerol 3-D-glucosyltransferase (EC 2.4.1.157), encoded by WESB_2265.
- a 1,2-diacylglycerol-3-phosphate + CoA <=> 1-acyl-sn-glycerol 3-phosphate + acyl-CoA in the intracellular. acyl-CoA:1-acyl-sn-glycerol-3-phosphate 2-O-acyltransferase (EC 2.3.1.51), encoded by WESB_0955.
- CoA + 1-acyl-sn-glycerol 3-phosphate <=> acyl-CoA + sn-glycerol 3-phosphate(2-) in the intracellular. acyl-CoA:sn-glycerol-3-phosphate 1-O-acyltransferase (EC 2.3.1.15), encoded by WESB_0839 or WESB_0843.
- H(+) + sn-glycerol 3-phosphate(2-) + ADP <=> ATP + alditol in the intracellular. ATP:glycerol 3-phosphotransferase (EC 2.7.1.30), encoded by WESB_2119.
- H(+) + NADH(2-) + glycerone <=> NAD(+) + alditol in the intracellular. glycerol:NAD+ 2-oxidoreductase (EC 1.1.1.1, 1.1.1.14, 1.1.1.287, 1.1.1.6, 1.1.99.22), encoded by WESB_1278.
- H(+) + glycerone + NADPH <=> NADP(+) + alditol in the intracellular. glycerol:NADP+ 2-oxidoreductase (glycerone-forming) (EC 1.1.1.-, 1.1.1.156), encoded by WESB_1278.
- H2O + sn-glycerol 3-phosphate(2-) <=> alditol + phosphate in the intracellular. sn-glycerol-3-phosphate phosphohydrolase (EC 3.1.3.21), encoded by WESB_2119.
- 3-[alpha-D-galactosyl-(1->6)-beta-D-galactosyl]-1,2-diacyl-sn-glycerol + H2O <=> D-galactopyranose + 1,2-diacyl-3-beta-D-galactosyl-sn-glycerol in the intracellular. Digalactosyl-diacylglycerol galactohydrolase (EC 3.2.1.22), encoded by WESB_1069 or WESB_1094.

Genes: WESB_1936, WESB_2265, WESB_0955, WESB_0839, WESB_0843, WESB_2119, WESB_1278, WESB_1069, WESB_1094

Subsystem: Glycerolipid metabolism